AGORA2 Escherichia coli KTE43: Heme synthesis
Organism: Escherichia coli KTE43
9 reactions and 11 genes.

1. Ferrochelatase, Cytosol
   Fe2+ + Protoporphyrin -> 2 H+ + Protoheme  (cytosol)
   Genes: WGG_RS20460
   MetaNetX MNXR70157

2. Heme O synthase, EC 2.5.1.-
   Farnesyl diphosphate + H2O + Protoheme -> Heme O + Diphosphate  (cytosol)
   Genes: WGG_RS20690
   MetaNetX MNXR83103

3. glutamate-1-semialdehyde aminotransferase, EC 5.4.3.8
   L-Glutamate 1-semialdehyde <-> 5-Amino-4-oxopentanoate  (cytosol)
   Genes: WGG_RS22090
   MetaNetX MNXR2422

4. Porphobilinogen Synthase, EC 4.2.1.24
   2 5-Amino-4-oxopentanoate -> 2 H2O + H+ + Porphobilinogen  (cytosol)
   Genes: WGG_RS20960
   Rhea 24067; KEGG R00036; MetaNetX MNXR103095

5. Hydroxymethylbilane Synthase, EC 2.5.1.61, 4.3.1.8
   H2O + 4 Porphobilinogen -> Hydroxymethylbilane + 4 Ammonium  (cytosol)
   Genes: WGG_RS03795
   Rhea 13188; KEGG R00084; MetaNetX MNXR100658

6. Uroporphyrinogen-Iii Synthase, EC 4.2.1.75
   Hydroxymethylbilane -> H2O + Uroporphyrinogen III  (cytosol)
   Genes: (WP_000026067.1 or WGG_RS03800) or (WGG_RS21060 or WP_001275854.1)
   KEGG R03165; MetaNetX MNXR105139

7. Uroporphyrinogen Decarboxylase (Uroporphyrinogen Iii), EC 4.1.1.37
   4 H+ + Uroporphyrinogen III -> 4 CO2 + Coproporphyrinogen III  (cytosol)
   Genes: WGG_RS02740
   KEGG R03197; MetaNetX MNXR105140

8. Coproporphyrinogen Oxidase (O2 Required), EC 1.3.3.3
   Coproporphyrinogen III + 2 H+ + O2 -> 2 CO2 + 2 H2O + Protoporphyrinogen IX  (cytosol)
   Genes: WGG_RS10500
   Rhea 18260; KEGG R03220; MetaNetX MNXR96880

9. uroporphyrinogen decarboxylase (uroporphyrinogen I), EC 4.1.1.37
   UroporphyrinogenI + 4 H+ -> 4 CO2 + Coproporphyrinogen I  (cytosol)
   Genes: WGG_RS02740
   MetaNetX MNXR5289